One subsystem of ProkkaHalomonasModel (EnuhBlaise/Halomonas-elongata-Genome-Scale-Model), a genome-scale metabolic model of an organism or community that the file does not name: 90 reactions and 1 gene.
The model file names no subsystems; reactions are grouped by the subsystem or pathway that their identifiers have in BiGG, VMH, KEGG or MetaCyc, so a group may be only a fragment of its pathway.

- 2,3-diaminopropionate [extracellular space] <-> 2,3-diaminopropionate [periplasm]. 2,3-diaminopropionate transport via diffusion, no gene assigned.
- N-Acetyl-D-glucosamine [extracellular space] <-> N-Acetyl-D-glucosamine [periplasm]. N-Acetyl-D-glucosamine transport via diffusion (extracellular to periplasm), no gene assigned.
- Acetate [extracellular space] <-> Acetate [periplasm]. Acetate transport via diffusion (extracellular to periplasm), encoded by JKPJFFLP_00759.
- Adenine [extracellular space] <-> Adenine [periplasm]. Adenine transport via diffusion (extracellular to periplasm), no gene assigned.
- L-Alanine [extracellular space] <-> L-Alanine [periplasm]. L-alanine transport via diffusion (extracellular to periplasm), no gene assigned.
- N-Acetyl-D-glucosamine(anhydrous)N-Acetylmuramic acid [extracellular space] <-> N-Acetyl-D-glucosamine(anhydrous)N-Acetylmuramic acid [periplasm]. GlcNAc-anhMurNAc transport via diffusion (extracellular to periplasm), no gene assigned.
- L-Arginine [extracellular space] <-> L-Arginine [periplasm]. L-arginine transport via diffusion (extracellular to periplasm), no gene assigned.
- L-Aspartate [extracellular space] <-> L-Aspartate [periplasm]. L-aspartate transport via diffusion (extracellular to periplasm), no gene assigned.
- Beta-Alanine [extracellular space] <-> Beta-Alanine [periplasm]. Beta-alanine transport via diffusion (extracellular to periplasm), no gene assigned.
- Butanesulfonate [extracellular space] <-> Butanesulfonate [periplasm]. Butanesulfonate transport via diffusion (extracellular to periplasm), encoded by JKPJFFLP_00759.
- Butyrate (n-C4:0) [extracellular space] <-> Butyrate (n-C4:0) [periplasm]. Butyrate transport via diffusion (extracellular to periplasm), encoded by JKPJFFLP_00759.
- Calcium [extracellular space] <-> Calcium [periplasm]. Calcium (Ca+2) transport via diffusion (extracellular to periplasm) (EC 3.6.3.8), encoded by JKPJFFLP_00759.
- Cadmium [extracellular space] <-> Cadmium [periplasm]. Cadmium (Cd+2) transport via diffusion (extracellular to periplasm), encoded by JKPJFFLP_00759.
- Cys-Gly [extracellular space] <-> Cys-Gly [periplasm]. L-Cysteinylglycine transport via diffusion (extracellular to periplasm), no gene assigned.
- Chloride [extracellular space] <-> Chloride [periplasm]. Chloride (Cl-1) transport via diffusion (extracellular to periplasm), encoded by JKPJFFLP_00759.
- CO2 [extracellular space] <-> CO2 [periplasm]. CO2 transport via diffusion (extracellular to periplasm), encoded by JKPJFFLP_00759.
- Co2+ [extracellular space] <-> Co2+ [periplasm]. Cobalt (Co+2) transport via diffusion (extracellular to periplasm), encoded by JKPJFFLP_00759.
- L-Carnitine [extracellular space] <-> L-Carnitine [periplasm]. L-carnitine transport via diffusion (extracellular to periplasm), no gene assigned.
- Cu2+ [extracellular space] <-> Cu2+ [periplasm]. Copper (Cu+2) transport via diffusion (extracellular to periplasm), encoded by JKPJFFLP_00759.
- Cu+ [extracellular space] <-> Cu+ [periplasm]. Copper (Cu+1) transport via diffusion (extracellular to periplasm), encoded by JKPJFFLP_00759.
- Cyanate [extracellular space] <-> Cyanate [periplasm]. Cyanate transport via diffusion (extracellular to periplasm), no gene assigned.
- Decanoate (n-C10:0) [extracellular space] <-> Decanoate (n-C10:0) [periplasm]. Decanoate transport via diffusion (extracellular to periplasm), no gene assigned.
- 2-Dehydro-3-deoxy-D-gluconate [extracellular space] <-> 2-Dehydro-3-deoxy-D-gluconate [periplasm]. 2-dehydro-3-deoxy-D-gluconate transport via diffusion (extracellular to periplasm), no gene assigned.
- D-Lactate [extracellular space] <-> D-Lactate [periplasm]. D-lactate transport via diffusion (extracellular to periplasm), no gene assigned.
- D-Serine [extracellular space] <-> D-Serine [periplasm]. D-serine transport via diffusion (extracellular to periplasm), no gene assigned.
- Ethanesulfonate [extracellular space] <-> Ethanesulfonate [periplasm]. Ethanesulfonate transport via diffusion (extracellular to periplasm), encoded by JKPJFFLP_00759.
- Ethanol [extracellular space] <-> Ethanol [periplasm]. Ethanol transport via diffusion (extracellular to periplasm), encoded by JKPJFFLP_00759.
- Fe2+ [extracellular space] <-> Fe2+ [periplasm]. Iron (II) transport via diffusion (extracellular to periplasm), encoded by JKPJFFLP_00759.
- Fe3+ [extracellular space] <-> Fe3+ [periplasm]. Iron (III) transport via diffusion (extracellular to periplasm), encoded by JKPJFFLP_00759.
- Formamide [extracellular space] <-> Formamide [periplasm]. Formamide transport via diffusion extracellular to periplasm, no gene assigned.
- Formate [extracellular space] <-> Formate [periplasm]. Formate transport via diffusion (extracellular to periplasm), encoded by JKPJFFLP_00759.
- Sn-Glycero-3-phosphocholine [extracellular space] <-> Sn-Glycero-3-phosphocholine [periplasm]. Glycero-3-phosphocholine transport via diffusion (extracellular to periplasm), no gene assigned.
- Sn-Glycero-3-phospho-1-inositol [extracellular space] <-> Sn-Glycero-3-phospho-1-inositol [periplasm]. Glycero-3-phospho-1-inositol transport via diffusion (extracellular to periplasm), no gene assigned.
- Glycerophosphoserine [extracellular space] <-> Glycerophosphoserine [periplasm]. Glycerophosphserine transport via diffusion (extracellular to periplasm), no gene assigned.
- L-Galactonate [extracellular space] <-> L-Galactonate [periplasm]. L-galactonate transport via diffusion (extracellular to periplasm), no gene assigned.
- D-Galactonate [extracellular space] <-> D-Galactonate [periplasm]. D-galactonate transport via diffusion (extracellular to periplasm), no gene assigned.
- D-Galactarate [extracellular space] <-> D-Galactarate [periplasm]. D-galactarte transport via diffusion (extracellular to periplasm), no gene assigned.
- D-Galacturonate [extracellular space] <-> D-Galacturonate [periplasm]. D-galacturonate transport via diffusion (extracellular to periplasm), encoded by JKPJFFLP_00759.
- D-Gluconate [extracellular space] <-> D-Gluconate [periplasm]. D-gluconate transport via diffusion (extracellular to periplasm), no gene assigned.
- D-Glucarate [extracellular space] <-> D-Glucarate [periplasm]. D-glucarate transport via diffusion (extracellular to periplasm), no gene assigned.
- D-Glucuronate [extracellular space] <-> D-Glucuronate [periplasm]. D-glucuronat transport via diffusion (extracellular to periplasm), encoded by JKPJFFLP_00759.
- L-Glutamate [extracellular space] <-> L-Glutamate [periplasm]. L-glutamate transport via diffusion (extracellular to periplasm), no gene assigned.
- Glycerol 2-phosphate [extracellular space] <-> Glycerol 2-phosphate [periplasm]. Glycerol-2-phosphate transport via diffusion (extracellular to periplasm), no gene assigned.
- (R)-Glycerate [extracellular space] <-> (R)-Glycerate [periplasm]. D-glycerate transport via diffusion (extracellular to periplasm), no gene assigned.
- Glycerol [extracellular space] <-> Glycerol [periplasm]. Glycerol transport via diffusion (extracellular to periplasm), encoded by JKPJFFLP_00759.
- Glycine [extracellular space] <-> Glycine [periplasm]. Glycine transport via diffusion (extracellular to periplasm), no gene assigned.
- H2O [extracellular space] <-> H2O [periplasm]. H2O transport via diffusion (extracellular to periplasm), encoded by JKPJFFLP_00759 (can also be spontaneous).
- H2 [extracellular space] <-> H2 [periplasm]. Hydrogen transport via diffusion (extracellular to periplasm), encoded by JKPJFFLP_00759.
- H+ [extracellular space] <-> H+ [periplasm]. Proton transport via diffusion (extracellular to periplasm), encoded by JKPJFFLP_00759.
- Hexanoate (n-C6:0) [extracellular space] <-> Hexanoate (n-C6:0) [periplasm]. Hexanoate transport via diffusion (extracellular to periplasm), no gene assigned.
- Hypoxanthine [extracellular space] <-> Hypoxanthine [periplasm]. Hypoxanthine transport via diffusion (extracellular to periplasm), encoded by JKPJFFLP_00759.
- L-Isoleucine [extracellular space] <-> L-Isoleucine [periplasm]. L-isoleucine transport via diffusion (extracellular to periplasm), encoded by JKPJFFLP_00759.
- Isethionic acid [extracellular space] <-> Isethionic acid [periplasm]. Isethionate transport via diffusion (extracellular to periplasm), encoded by JKPJFFLP_00759.
- Potassium [extracellular space] <-> Potassium [periplasm]. Potassium transport via diffusion (extracellular to periplasm), encoded by JKPJFFLP_00759.
- L-Leucine [extracellular space] <-> L-Leucine [periplasm]. L-leucine transport via diffusion (extracellular to periplasm), encoded by JKPJFFLP_00759.
- L-Lactate [extracellular space] <-> L-Lactate [periplasm]. L-lactate transport via diffusion (extracellular to periplasm), no gene assigned.
- L-Lysine [extracellular space] <-> L-Lysine [periplasm]. L-lysine transport via diffusion (extracellular to periplasm), encoded by JKPJFFLP_00759.
- Methanol [extracellular space] <-> Methanol [periplasm]. Methanol transport via diffusion (extracellular to periplasm), encoded by JKPJFFLP_00759.
- Magnesium [extracellular space] <-> Magnesium [periplasm]. Magnesium (Mg+2) transport via diffusion (extracellular to periplasm), encoded by JKPJFFLP_00759.
- Mn2+ [extracellular space] <-> Mn2+ [periplasm]. Manganese (Mn+2) transport via diffusion (extracellular to periplasm), encoded by JKPJFFLP_00759.
- Molybdate [extracellular space] <-> Molybdate [periplasm]. Molybdate transport via diffusion (extracellular to periplasm), encoded by JKPJFFLP_00759.
- Methanesulfonate [extracellular space] <-> Methanesulfonate [periplasm]. Methanesulfonate transport via diffusion (extracellular to periplasm), encoded by JKPJFFLP_00759.
- Sodium [extracellular space] <-> Sodium [periplasm]. Sodium transport via diffusion (extracellular to periplasm), encoded by JKPJFFLP_00759.
- Ammonium [extracellular space] <-> Ammonium [periplasm]. Ammonia transport via diffusion (extracellular to periplasm), encoded by JKPJFFLP_00759 (can also be spontaneous).
- Nickel [extracellular space] <-> Nickel [periplasm]. Nickel transport via diffusion (extracellular to periplasm), encoded by JKPJFFLP_00759.
- Nitrite [extracellular space] <-> Nitrite [periplasm]. Nitrite transport via diffusion (extracellular to periplasm), encoded by JKPJFFLP_00759.
- Nitrate [extracellular space] <-> Nitrate [periplasm]. Nitrate transport via diffusion (extracellular to periplasm), encoded by JKPJFFLP_00759.
- Nitric oxide [extracellular space] <-> Nitric oxide [periplasm]. Nitric oxide transport via diffusion (extracellular to periplasm), no gene assigned.
- Octanoate (n-C8:0) [extracellular space] <-> Octanoate (n-C8:0) [periplasm]. Octanoate transport via diffusion (extracellular to periplasm), no gene assigned.
- Ornithine [extracellular space] <-> Ornithine [periplasm]. Ornithine transport via diffusion (extracellular to periplasm), no gene assigned.
- L-Phenylalanine [extracellular space] <-> L-Phenylalanine [periplasm]. L-phenylalanine transport via diffusion (extracellular to periplasm), no gene assigned.
- Phosphate [extracellular space] <-> Phosphate [periplasm]. Phosphate transport via diffusion (extracellular to periplasm), encoded by JKPJFFLP_00759.
- Propionate (n-C3:0) [extracellular space] <-> Propionate (n-C3:0) [periplasm]. Propionate transport via diffusion, encoded by JKPJFFLP_00759.
- L-Prolinylglycine [extracellular space] <-> L-Prolinylglycine [periplasm]. L-Prolinylglycine transport via diffusion (extracellular to periplasm), no gene assigned.
- Putrescine [extracellular space] <-> Putrescine [periplasm]. Putrescine transport via diffusion (extracellular to periplasm), no gene assigned.
- Pyruvate [extracellular space] <-> Pyruvate [periplasm]. Pyruvate transport via diffusion (extracellular to periplasm), encoded by JKPJFFLP_00759.
- D-Ribose [extracellular space] <-> D-Ribose [periplasm]. Ribose transport via diffusion (extracellular to periplasm), no gene assigned.
- L-Serine [extracellular space] <-> L-Serine [periplasm]. L-serine transport via diffusion (extracellular to periplasm), no gene assigned.
- Sulfite [extracellular space] <-> Sulfite [periplasm]. Sulfite transport via diffusion (extracellular to periplasm), encoded by JKPJFFLP_00759.
- Sulfate [extracellular space] <-> Sulfate [periplasm]. Sulfate transport via diffusion (extracellular to periplasm), encoded by JKPJFFLP_00759.
- Spermidine [extracellular space] <-> Spermidine [periplasm]. Spermidine transport via diffusion (extracellular to periplasm), no gene assigned.
- Sulfoacetate [extracellular space] <-> Sulfoacetate [periplasm]. Sulfoaceate transport via diffusion (extracellular to periplasm), encoded by JKPJFFLP_00759.
- Taurine [extracellular space] <-> Taurine [periplasm]. Taurine transport via diffusion (extracellular to periplasm), encoded by JKPJFFLP_00759.
- Trehalose [extracellular space] <-> Trehalose [periplasm]. Trehalose transport via diffusion (extracellular to periplasm), no gene assigned.
- L-Tryptophan [extracellular space] <-> L-Tryptophan [periplasm]. L-tryptophan transport via diffusion (extracellular to periplasm), no gene assigned.
- Thiosulfate [extracellular space] <-> Thiosulfate [periplasm]. Thiosulfate transport via diffusion (extracellular to periplasm), encoded by JKPJFFLP_00759.
- Uracil [extracellular space] <-> Uracil [periplasm]. Uracil transport via diffusion (extracellular to periplasm), no gene assigned.
- L-Valine [extracellular space] <-> L-Valine [periplasm]. L-valine transport via diffusion (extracellular to periplasm), encoded by JKPJFFLP_00759.
- L-Xylulose [extracellular space] <-> L-Xylulose [periplasm]. L-xylulose transport via diffusion (extracellular to periplasm), no gene assigned.
- Zinc [extracellular space] <-> Zinc [periplasm]. Zinc (Zn+2) transport via diffusion (extracellular to periplasm), encoded by JKPJFFLP_00759.

Subsystem: Transport, Outer Membrane Porin